AGORA2 Staphylococcus aureus subsp aureus CIG1770: Heme synthesis
Organism: Staphylococcus aureus subsp aureus CIG1770
10 reactions and 10 genes.

- L-Glutamate 1-semialdehyde <-> 5-Amino-4-oxopentanoate in the cytosol. glutamate-1-semialdehyde aminotransferase (EC 5.4.3.8), encoded by DH46_RS16890 or DH46_RS15480.
- 2 5-Amino-4-oxopentanoate -> 2 H2O + H+ + Porphobilinogen in the cytosol. Porphobilinogen Synthase (EC 4.2.1.24), encoded by DH46_RS15485.
- H2O + 4 Porphobilinogen -> Hydroxymethylbilane + 4 Ammonium in the cytosol. Hydroxymethylbilane Synthase (EC 2.5.1.61, 4.3.1.8), encoded by DH46_RS15495.
- Hydroxymethylbilane -> H2O + Uroporphyrinogen III in the cytosol. Uroporphyrinogen-Iii Synthase (EC 4.2.1.75), encoded by DH46_RS15490.
- 4 H+ + Uroporphyrinogen III -> 4 CO2 + Coproporphyrinogen III in the cytosol. Uroporphyrinogen Decarboxylase (Uroporphyrinogen Iii) (EC 4.1.1.37), encoded by DH46_RS16575.
- Coproporphyrinogen III + 2 H+ + O2 -> 2 CO2 + 2 H2O + Protoporphyrinogen IX in the cytosol. Coproporphyrinogen Oxidase (O2 Required) (EC 1.3.3.3), encoded by DH46_RS15085.
- 3 O2 + 2 Protoporphyrinogen IX -> 6 H2O + 2 Protoporphyrin in the cytosol. protoporphyrin hydrolase (EC 1.3.3.4), encoded by DH46_RS16565.
- Fe2+ + Protoporphyrin -> 2 H+ + Protoheme in the cytosol. Ferrochelatase, Cytosol, encoded by DH46_RS16570.
- Farnesyl diphosphate + H2O + Protoheme -> Heme O + Diphosphate in the cytosol. Heme O synthase (EC 2.5.1.-), encoded by DH46_RS12155.
- UroporphyrinogenI + 4 H+ -> 4 CO2 + Coproporphyrinogen I in the cytosol. uroporphyrinogen decarboxylase (uroporphyrinogen I) (EC 4.1.1.37), encoded by DH46_RS16575.

Genes: DH46_RS15085, DH46_RS16570, DH46_RS16890, DH46_RS15480, DH46_RS12155, DH46_RS15495, DH46_RS15485, DH46_RS16565, DH46_RS15490, DH46_RS16575